Cardiolipin Biosynthesis CL(10:0/i-16:0/20:0/25:0) (SMP0181730, PW183422)

Organism: Homo sapiens
Category: Metabolic

Description
Cardiolipin (CL) is an important component of the inner mitochondrial membrane where it constitutes about 20% of the total lipid composition. It is essential for the optimal function of numerous enzymes that are involved in mitochondrial energy metabolism (Wikipedia). Cardiolipin biosynthesis occurs mainly in the mitochondria, but there also exists an alternative synthesis route for CDP-diacylglycerol that takes place in the endoplasmic reticulum. This second route may supplement this pathway. All membrane-localized enzymes are coloured dark green in the image. First, dihydroxyacetone phosphate (or glycerone phosphate) from glycolysis is used by the cytosolic enzyme glycerol-3-phosphate dehydrogenase [NAD(+)] to synthesize sn-glycerol 3-phosphate. Second, the mitochondrial outer membrane enzyme glycerol-3-phosphate acyltransferase esterifies an acyl-group to the sn-1 position of sn-glycerol 3-phosphate to form 1-acyl-sn-glycerol 3-phosphate (lysophosphatidic acid or LPA). Third, the enzyme 1-acyl-sn-glycerol-3-phosphate acyltransferase converts LPA into phosphatidic acid (PA or 1,2-diacyl-sn-glycerol 3-phosphate) by esterifying an acyl-group to the sn-2 position of the glycerol backbone. PA is then transferred to the inner mitochondrial membrane to continue cardiolipin synthesis. Fourth, magnesium-dependent phosphatidate cytidylyltransferase catalyzes the conversion of PA into CDP-diacylglycerol. Fifth, CDP-diacylglycerol--glycerol-3-phosphate 3-phosphatidyltransferase synthesizes phosphatidylglycerophosphate (PGP). Sixth, phosphatidylglycerophosphatase and protein-tyrosine phosphatase dephosphorylates PGP to form phosphatidylglycerol (PG). Last, cardiolipin synthase catalyzes the synthesis of cardiolipin by transferring a phosphatidyl group from a second CDP-diacylglycerol to PG. It requires a divalent metal cation cofactor.

Reactions among these elements
1. Dihydroxyacetone phosphate + NADH => Glycerol 3-phosphate + NAD; enzyme: Glycerol-3-phosphate dehydrogenase [NAD(+)], cytoplasmic (GPD1)
2. Decanoyl-CoA + Glycerol 3-phosphate => Coenzyme A + LysoPA(10:0/0:0); enzyme: Glycerol-3-phosphate acyltransferase (GPAM), glycerol-3-phosphate acyltransferase
3. LysoPA(10:0/0:0) + Isohexadecanoyl-CoA => Coenzyme A + PA(10:0/i-16:0); enzyme: 1-Acyl-sn-glycerol-3-phosphate acyltransferase epsilon

Proteins
Glycerol-3-phosphate dehydrogenase [NAD(+)], cytoplasmic (GPD1, P21695); 1-Acyl-sn-glycerol-3-phosphate acyltransferase epsilon (AGPAT5, Q9NUQ2); Phosphatidate cytidylyltransferase 2 (CDS2, O95674); CDP-diacylglycerol--glycerol-3-phosphate 3-phosphatidyltransferase, mitochondrial (PGS1, Q32NB8); Phosphatidylglycerophosphatase and protein-tyrosine phosphatase 1 (PTPMT1, Q8WUK0); Cardiolipin synthase (CRLS1, Q9UJA2); Glycerol-3-phosphate acyltransferase

Genes in the diagram
GPAM

Metabolites
CDP-DG(20:0/25:0); Coenzyme A; Cytidine monophosphate; Cytidine triphosphate; Decanoyl-CoA; Dihydroxyacetone phosphate; Glycerol 3-phosphate; Hydrogen Ion; Isohexadecanoyl-CoA; LysoPA(10:0/0:0); NAD; NADH; PA(10:0/i-16:0); PG(16:0/16:0); Phosphate; Pyrophosphate; Water

References
PMID 16678169, PMID 21173190, PMID 22409430, PMID 18238778, PMID 24549054, PMID 7772607, PMID 14702039, PMID 17974005